One subsystem of EMBL GEMs Ruminococcus flavefaciens ATCC 19208, a genome-scale metabolic model of Ruminococcus flavefaciens ATCC 19208: 3 reactions and 1 gene.
The model file names no subsystems; reactions are grouped by the subsystem or pathway that their identifiers have in BiGG, VMH, KEGG or MetaCyc, so a group may be only a fragment of its pathway.

- 3-Oxoadipate [extracellular space] <=> 3-Oxoadipate [periplasm]. 3OXOADPt LPAREN ex RPAREN, no gene assigned.
- 4-Hydroxyphenylacetate [extracellular space] <=> 4-Hydroxyphenylacetate [periplasm]. 4-hydroxyphenylacetate transport via diffusion (extracellular to periplasm), encoded by L870_RS0110455 [WP_028518102_1].
- Tetradecenoate (n-C14:1) [extracellular space] => Tetradecenoate (n-C14:1) [periplasm]. Tetradecenoate transport via facilitated irreversible diffusion (extracellular to periplasm), no gene assigned.

Subsystem: Transport, Outer Membrane